Nitrogen metabolism in Zymomonas mobilis
Subsystem of Zymomonas mobilis ZM4 (cnapy-org/CNApy-projects), a genome-scale metabolic model of Zymomonas mobilis. It holds 5 reactions and 2 genes.
The model file names no subsystems; reactions are grouped by the subsystem or pathway that their identifiers have in BiGG, VMH, KEGG or MetaCyc, so a group may be only a fragment of its pathway.

1. carbonic anhydrase (R10092), EC 4.2.1.1
   H+;Hydron + HCO3-; Bicarbonate; Hydrogen carbonate; Acid carbonate ⇌ H2O;Water + CO2; Carbon dioxide  (cytoplasm)
   Genes: Q5NNF3 [ZMO1133]

2. nitrogenase iron protein NifH AND nitrogenase molybdenum-iron protein alpha AND beta chain (R05185), EC 1.18.6.1
   16 H2O;Water [cytoplasm] + 16 ATP; Adenosine 5'-triphosphate [cytoplasm] + 8 H+;Hydron [cytoplasm] + 8 Reduced ferredoxin; Reduced ferredoxin [iron-sulfur] cluster [cytoplasm] + n2 [extracellular] → 16 ADP; Adenosine 5'-diphosphate [cytoplasm] + 16 Orthophosphate; Phosphate; Phosphoric acid; Orthophosphoric acid [cytoplasm] + 2 Ammonia; NH3 [cytoplasm] + 8 Oxidized ferredoxin; Oxidized ferredoxin [iron-sulfur] cluster [cytoplasm] + Externl Hydrogen; [extracellular]

3. hydroxyl amine reductase (R00143)
   H2O;Water + NAD+; NAD; Nicotinamide adenine dinucleotide; DPN; Diphosphopyridine nucleotide; Nadide; beta-NAD+ + Ammonia; NH3 → NADH; DPNH; Reduced nicotinamide adenine dinucleotide + 2 H+;Hydron + Hydroxylamine;NH2OH  (cytoplasm)
   Genes: Q5NRB3 [ZMO0117]

4. Nitrate reductase (Ubiquinol-8) (R00791), EC 1.7.7.2
   2 H+;Hydron [cytoplasm] + Nitrate;Nitric acid [cytoplasm] + Ubiquinol; QH2; CoQH2 [cytoplasm] → H2O;Water [cytoplasm] + 2 external H+;Hydron [extracellular] + Nitrite [cytoplasm] + Ubiquinone; Coenzyme Q; CoQ; Q [cytoplasm]

5. nitrite Reductase (NADH) (R00787), EC 1.7.1.4
   3 NADH; DPNH; Reduced nicotinamide adenine dinucleotide + 5 H+;Hydron + Nitrite → 2 H2O;Water + 3 NAD+; NAD; Nicotinamide adenine dinucleotide; DPN; Diphosphopyridine nucleotide; Nadide; beta-NAD+ + Ammonia; NH3  (cytoplasm)

Genes: Q5NNF3, Q5NRB3